One subsystem of AGORA2 Salmonella enterica subsp houtenae serovar 16 z4 z32 str RKS3027, a genome-scale metabolic model of Salmonella enterica subsp houtenae serovar 16 z4 z32 str RKS3027, version 2.01: 16 reactions and 19 genes.

reaction | equation | compartment | EC | gene rule | PMID
arabinose-5-phosphate isomerase | D-ribulose 5-phosphate(2-) ⇌ D-Arabinose 5-phosphate | cytosol | 5.3.1.13 | D088_RS1000000986440 | -
altronate hydrolase | D-Altronate → 2-Dehydro-3-deoxy-D-gluconate + H2O | cytosol | 4.2.1.7 | D088_RS1000000989490 or D088_RS1000000986020 | -
2-dehydro-3-deoxygluconokinase | 2-Dehydro-3-deoxy-D-gluconate + ATP → 2-Dehydro-3-deoxy-D-gluconate 6-phosphate + ADP + H+ | cytosol | 2.7.1.178, 2.7.1.45 | D088_RS1000000986975 | -
L-arabinose isomerase | L-arabinose ⇌ L-Ribulose | cytosol | 5.3.1.4 | D088_RS1000000972775 | -
glucuronate isomerase (D-glucuronate) | D-glucuronate ⇌ D-Fructuronate | cytosol | 5.3.1.12 | D088_RS1000000985470 or D088_RS1000000986015 or D088_RS1000000978645 | -
Mannonate oxidoreductase | D-Mannonate + NAD+ ⇌ D-Fructuronate + H+ + NADH | cytosol | 1.1.1.57 | D088_RS1000000985475 or D088_RS1000000978635 | -
glucuronate isomerase (D-galacturonate) | D-Galacturonate ⇌ D-Tagaturonate | cytosol | 5.3.1.12 | D088_RS1000000985470 or D088_RS1000000978645 or D088_RS1000000986015 | -
tagaturonate reductase | D-Altronate + NAD+ ⇌ H+ + NADH + D-Tagaturonate | cytosol | 1.1.1.58 | D088_RS1000000978530 | -
3-keto-L-gulonate 6-phosphate decarboxylase | 3-keto-L-gulonate-6-phosphate + H+ → CO2 + L-Xylulose 5-phosphate | cytosol | 4.1.1.85 | D088_RS1000000990710 | -
L-ribulose-5-phosphate 3-epimerase | L-Ribulose 5-phosphate ⇌ L-Xylulose 5-phosphate | cytosol | 5.1.3.22, 5.-.-.- | 1240348.7.3412_38.peg or 1240348.7.4131_37.peg | -
D-mannonate hydrolyase | D-Mannonate → 2-Dehydro-3-deoxy-D-gluconate + H2O | cytosol | 4.2.1.8 | D088_RS1000000985480 | -
L-ribulose-phosphate 4-epimerase | L-Ribulose 5-phosphate ⇌ D-xylulose 5-phosphate(2-) | cytosol | 5.1.3.4 | D088_RS1000000972770 | -
Rhamnulokinase | ATP + L-xylulose ⇌ ADP + H+ + L-Xylulose 1-phosphate | cytosol | 2.7.1.5 | D088_RS1000000989330 | -
xylose isomerase | aldehydo-D-xylose ⇌ D-xylulose | cytosol | 5.3.1.5 | D088_RS1000000987935 | -
3-Dehydro-L-gulonate:NAD+ 2-oxidoreductase | 3-dehydro-L-gulonate + NADP+ ⇌ (4R,5S)-4,5,6-trihydroxy-2,3-dioxohexanoate + H+ + NADPH | cytosol | 1.1.1.130 | D088_RS1000000987910 | -
2,3 dioxo-L-gulonate reductase | (4R,5S)-4,5,6-trihydroxy-2,3-dioxohexanoate + H+ + NADH → 3-dehydro-L-gulonate + NAD+ | cytosol | 1.1.1.- | D088_RS1000000987910 | -

Subsystem: Pentose and glucuronate interconversions